# Biosynthesis of cofactors - Vreelandella piezotolerans (part 2 of 2)
KEGG pathway hpiz01240
Organism: Vreelandella piezotolerans (Prokaryotes > Bacteria > other Gammaproteobacteria > Vreelandella)
Projected from a reference pathway through KEGG orthologs, so not all of it need apply to this organism.

Lipoic acid biosynthesis, plants and bacteria, octanoyl-ACP => dihydrolipoyl-E2/H (module M00881, complete in this genome)
4) [Glycine cleavage system H]-N6-octanoyl-L-lysine => Dihydrolipoylprotein. [Glycine cleavage system H]-N6-octanoyl-L-lysine + [Fe-S] cluster scaffold protein carrying a [4Fe-4S]2+ cluster + 2 S-Adenosyl-L-methionine + 2 Reduced [2Fe-2S] ferredoxin + 8 H+ <=> Dihydrolipoylprotein + [Fe-S] cluster scaffold protein + 2 Hydrogen sulfide + 4 Fe2+ + 2 L-Methionine + 2 5'-Deoxyadenosine + 2 Oxidized [2Fe-2S] ferredoxin (R12424, EC 2.8.1.8). Catalysed by lipoyl synthase: lipA.

Glutathione biosynthesis, glutamate => glutathione (module M00118, complete in this genome)
1) L-Glutamate => gamma-L-Glutamyl-L-cysteine. ATP + L-Glutamate + L-Cysteine <=> ADP + Orthophosphate + gamma-L-Glutamyl-L-cysteine (R00894, EC 6.3.2.2). Catalysed by glutamate---cysteine ligase: GYM47_11590.
2) gamma-L-Glutamyl-L-cysteine => Glutathione. ATP + gamma-L-Glutamyl-L-cysteine + Glycine <=> ADP + Orthophosphate + Glutathione (R00497, EC 6.3.2.3). Catalysed by glutathione synthase: gshB (GYM47_00210).

Menaquinone biosynthesis, chorismate (+ polyprenyl-PP) => menaquinol (module M00116, partly present)
1) Chorismate <=> Isochorismate (R01717, EC 5.4.4.2). Catalysed by menaquinone-specific isochorismate synthase: GYM47_15765.
2) Isochorismate => 2-Succinyl-5-enolpyruvyl-6-hydroxy-3-cyclohexene-1-carboxylate. Isochorismate + 2-Oxoglutarate <=> 2-Succinyl-5-enolpyruvyl-6-hydroxy-3-cyclohexene-1-carboxylate + CO2 (R08165, EC 2.2.1.9). Catalysed by 2-succinyl-5-enolpyruvyl-6-hydroxy-3-cyclohexene-1-carboxylate synthase: GYM47_15760.
3) 2-Succinyl-5-enolpyruvyl-6-hydroxy-3-cyclohexene-1-carboxylate => (1R,6R)-6-Hydroxy-2-succinylcyclohexa-2,4-diene-1-carboxylate. 2-Succinyl-5-enolpyruvyl-6-hydroxy-3-cyclohexene-1-carboxylate <=> (1R,6R)-6-Hydroxy-2-succinylcyclohexa-2,4-diene-1-carboxylate + Pyruvate (R08166, EC 4.2.99.20). Catalysed by 2-succinyl-6-hydroxy-2,4-cyclohexadiene-1-carboxylate synthase: menH (GYM47_15755).
4) (1R,6R)-6-Hydroxy-2-succinylcyclohexa-2,4-diene-1-carboxylate => 2-Succinylbenzoate. 2-Succinylbenzoate + H2O <=> (1R,6R)-6-Hydroxy-2-succinylcyclohexa-2,4-diene-1-carboxylate (R04031, EC 4.2.1.113). Catalysed by o-succinylbenzoate synthase: menC (GYM47_15720).
5) 2-Succinylbenzoate => 2-Succinylbenzoyl-CoA. ATP + 2-Succinylbenzoate + CoA <=> AMP + Diphosphate + 2-Succinylbenzoyl-CoA (R04030, EC 6.2.1.26). Catalysed by o-succinylbenzoate---CoA ligase: GYM47_15715.
6) 2-Succinylbenzoyl-CoA => 1,4-Dihydroxy-2-naphthoyl-CoA. 2-Succinylbenzoyl-CoA <=> 1,4-Dihydroxy-2-naphthoyl-CoA + H2O (R07263, EC 4.1.3.36). Catalysed by naphthoate synthase: menB (GYM47_15725).
7) 1,4-Dihydroxy-2-naphthoyl-CoA => 1,4-Dihydroxy-2-naphthoate. Reaction R07262. No gene is listed for this step.
8) 1,4-Dihydroxy-2-naphthoate + all-trans-Polyprenyl diphosphate => Demethylmenaquinol. all-trans-Polyprenyl diphosphate + 1,4-Dihydroxy-2-naphthoate <=> Demethylmenaquinol + Diphosphate + CO2 (R10757, EC 2.5.1.74). Catalysed by 1,4-dihydroxy-2-naphthoate polyprenyltransferase: menA (GYM47_15775).
9) Demethylmenaquinol => Menaquinol. Demethylmenaquinol + S-Adenosyl-L-methionine <=> Menaquinol + S-Adenosyl-L-homocysteine (R09736, EC 2.1.1.163). Catalysed by demethylmenaquinone methyltransferase / 2-methoxy-6-polyprenyl-1,4-benzoquinol methylase: ubiE.

Pimeloyl-ACP biosynthesis, BioC-BioH pathway, malonyl-ACP => pimeloyl-ACP (module M00572, partly present)
1) Malonyl-[acyl-carrier protein] => Malonyl-[acp] methyl ester. S-Adenosyl-L-methionine + Malonyl-[acyl-carrier protein] <=> S-Adenosyl-L-homocysteine + Malonyl-[acp] methyl ester (R09543, EC 2.1.1.197). Catalysed by malonyl-CoA O-methyltransferase: GYM47_03040.
2) Malonyl-[acp] methyl ester => 3-Ketoglutaryl-[acp] methyl ester. Malonyl-[acp] methyl ester + Malonyl-[acyl-carrier protein] <=> 3-Ketoglutaryl-[acp] methyl ester + CO2 + Acyl-carrier protein (R10115, EC 2.3.1.179, 2.3.1.41). Catalysed by 3-oxoacyl-[acyl-carrier-protein] synthase I: fabB (GYM47_00730); 3-oxoacyl-[acyl-carrier-protein] synthase II: fabF (GYM47_10375), fabF (GYM47_13665).
3) 3-Ketoglutaryl-[acp] methyl ester => 3-Hydroxyglutaryl-[acp] methyl ester. 3-Ketoglutaryl-[acp] methyl ester + NADPH + H+ <=> 3-Hydroxyglutaryl-[acp] methyl ester + NADP+ (R10116, EC 1.1.1.100). Catalysed by 3-oxoacyl-[acyl-carrier protein] reductase: GYM47_09330, fabG (GYM47_10385), GYM47_17295.
4) 3-Hydroxyglutaryl-[acp] methyl ester => Enoylglutaryl-[acp] methyl ester. 3-Hydroxyglutaryl-[acp] methyl ester <=> Enoylglutaryl-[acp] methyl ester + H2O (R10117, EC 4.2.1.59). Catalysed by 3-hydroxyacyl-[acyl-carrier-protein] dehydratase: fabZ (GYM47_02735).
5) Enoylglutaryl-[acp] methyl ester => Glutaryl-[acp] methyl ester. Reaction R10118. No gene is listed for this step.
6) Glutaryl-[acp] methyl ester => 3-Ketopimeloyl-[acp] methyl ester. Glutaryl-[acp] methyl ester + Malonyl-[acyl-carrier protein] <=> 3-Ketopimeloyl-[acp] methyl ester + CO2 + Acyl-carrier protein (R10119, EC 2.3.1.179, 2.3.1.41). Catalysed by 3-oxoacyl-[acyl-carrier-protein] synthase I: fabB; 3-oxoacyl-[acyl-carrier-protein] synthase II: fabF.
7) 3-Ketopimeloyl-[acp] methyl ester => 3-Hydroxypimeloyl-[acp] methyl ester. 3-Ketopimeloyl-[acp] methyl ester + NADPH + H+ <=> 3-Hydroxypimeloyl-[acp] methyl ester + NADP+ (R10120, EC 1.1.1.100). Catalysed by 3-oxoacyl-[acyl-carrier protein] reductase: GYM47_09330, fabG, GYM47_17295.
8) 3-Hydroxypimeloyl-[acp] methyl ester => Enoylpimeloyl-[acp] methyl ester. 3-Hydroxypimeloyl-[acp] methyl ester <=> Enoylpimeloyl-[acp] methyl ester + H2O (R10121, EC 4.2.1.59). Catalysed by 3-hydroxyacyl-[acyl-carrier-protein] dehydratase: fabZ.
9) Enoylpimeloyl-[acp] methyl ester => Pimeloyl-[acyl-carrier protein] methyl ester. Reaction R10122. No gene is listed for this step.
10) Pimeloyl-[acyl-carrier protein] methyl ester => Pimeloyl-[acyl-carrier protein]. Pimeloyl-[acyl-carrier protein] methyl ester + H2O <=> Pimeloyl-[acyl-carrier protein] + Methanol (R09725, EC 3.1.1.85). Catalysed by pimeloyl-[acyl-carrier protein] methyl ester esterase: GYM47_03045.

Tetrahydrofolate biosynthesis, mediated by ribA and trpF, GTP => THF (module M00840, partly present)
1) GTP => 2,5-Diamino-6-(5-phospho-D-ribosylamino)pyrimidin-4(3H)-one. Reaction R00425 (ribA, ribB), as in step 1 of module M00125.
2) 2,5-Diamino-6-(5-phospho-D-ribosylamino)pyrimidin-4(3H)-one => Dihydroneopterin phosphate. Reaction R11072. No gene is listed for this step.
3) Dihydroneopterin phosphate => 7,8-Dihydroneopterin. Reaction R04621. No gene is listed for this step.
4) 7,8-Dihydroneopterin => 6-(Hydroxymethyl)-7,8-dihydropterin. 7,8-Dihydroneopterin <=> Glycolaldehyde + 6-(Hydroxymethyl)-7,8-dihydropterin (R03504, EC 4.1.2.25). Catalysed by 7,8-dihydroneopterin aldolase/epimerase/oxygenase: folB (GYM47_13280).
5) 6-(Hydroxymethyl)-7,8-dihydropterin => 6-Hydroxymethyl-7,8-dihydropterin diphosphate. ATP + 6-(Hydroxymethyl)-7,8-dihydropterin <=> AMP + 6-Hydroxymethyl-7,8-dihydropterin diphosphate (R03503, EC 2.7.6.3). Catalysed by 2-amino-4-hydroxy-6-hydroxymethyldihydropteridine diphosphokinase: folK (GYM47_01815), folK (GYM47_13285), folK (GYM47_16600).
6) From the product of step 4: 6-(Hydroxymethyl)-7,8-dihydropterin => Dihydropteroate. 6-(Hydroxymethyl)-7,8-dihydropterin + 4-Aminobenzoate <=> Dihydropteroate + H2O (R03066, EC 2.5.1.15). Catalysed by dihydropteroate synthase: folP (GYM47_01725).
7) From the product of step 5: 6-Hydroxymethyl-7,8-dihydropterin diphosphate => Dihydropteroate. 6-Hydroxymethyl-7,8-dihydropterin diphosphate + 4-Aminobenzoate <=> Diphosphate + Dihydropteroate (R03067, EC 2.5.1.15). Catalysed by dihydropteroate synthase: folP.
8) Dihydropteroate => Dihydrofolate. ATP + Dihydropteroate + L-Glutamate <=> ADP + Orthophosphate + Dihydrofolate (R02237, EC 6.3.2.12, 6.3.2.17). Catalysed by dihydrofolate synthase / folylpolyglutamate synthase: folC (GYM47_07625).
9) Dihydrofolate <=> Tetrahydrofolate. Tetrahydrofolate + NAD+ <=> Dihydrofolate + NADH + H+ (R00936, EC 1.5.1.3). Catalysed by dihydrofolate reductase: GYM47_11515. Alternatively: Tetrahydrofolate + NADP+ <=> Dihydrofolate + NADPH + H+ (R00939, EC 1.5.1.3). Catalysed by dihydrofolate reductase: GYM47_11515.

De novo pyrimidine biosynthesis, glutamine (+ PRPP) => UMP (module M00051, partly present)
1) L-Glutamine => Carbamoyl phosphate. 2 ATP + L-Glutamine + HCO3- + H2O <=> 2 ADP + Orthophosphate + L-Glutamate + Carbamoyl phosphate (R00575, EC 6.3.5.5). Catalysed by carbamoyl-phosphate synthase large subunit: carB (GYM47_01700); carbamoyl-phosphate synthase small subunit: carA (GYM47_01695).
2) Carbamoyl phosphate => N-Carbamoyl-L-aspartate. Carbamoyl phosphate + L-Aspartate <=> Orthophosphate + N-Carbamoyl-L-aspartate (R01397, EC 2.1.3.2). Catalysed by aspartate carbamoyltransferase catalytic subunit: pyrB (GYM47_00225).
3) N-Carbamoyl-L-aspartate => (S)-Dihydroorotate. (S)-Dihydroorotate + H2O <=> N-Carbamoyl-L-aspartate (R01993, EC 3.5.2.3). Catalysed by dihydroorotase: pyrC (GYM47_08930).
4) (S)-Dihydroorotate => Orotate. (S)-Dihydroorotate + Quinone <=> Orotate + Hydroquinone (R01868, EC 1.3.5.2). Catalysed by dihydroorotate dehydrogenase: GYM47_05385.
5) Orotate + 5-Phospho-alpha-D-ribose 1-diphosphate => Orotidine 5'-phosphate. Orotidine 5'-phosphate + Diphosphate <=> Orotate + 5-Phospho-alpha-D-ribose 1-diphosphate (R01870, EC 2.4.2.10). Catalysed by orotate phosphoribosyltransferase: pyrE (GYM47_17920).
6) Orotidine 5'-phosphate => UMP. Orotidine 5'-phosphate <=> UMP + CO2 (R00965, EC 4.1.1.23). Catalysed by orotidine-5'-phosphate decarboxylase: pyrF (GYM47_06210).

Thiamine biosynthesis, prokaryotes, AIR (+ DXP/glycine) => TMP/TPP (module M00895, partly present)
1) Sulfur-carrier protein => Adenylyl-[sulfur-carrier protein]. Reaction R07459. No gene is listed for this step.
2) Adenylyl-[sulfur-carrier protein] => Thiocarboxy-[sulfur-carrier protein]. Reaction R07461. No gene is listed for this step.
3) New starting compound: Glycine => Iminoglycine. Glycine + Oxygen <=> Iminoglycine + Hydrogen peroxide (R07463, EC 1.4.3.19). Catalysed by glycine oxidase: thiO (GYM47_14835).
4) 1-Deoxy-D-xylulose 5-phosphate + Iminoglycine + Thiocarboxy-[sulfur-carrier protein] => 2-[(2R,5Z)-2-Carboxy-4-methylthiazol-5(2H)-ylidene]ethyl phosphate. 1-Deoxy-D-xylulose 5-phosphate + Iminoglycine + Thiocarboxy-[sulfur-carrier protein] <=> 2-[(2R,5Z)-2-Carboxy-4-methylthiazol-5(2H)-ylidene]ethyl phosphate + Sulfur-carrier protein + 2 H2O (R10247, EC 2.8.1.10). Catalysed by thiazole synthase: GYM47_17015.
5) 2-[(2R,5Z)-2-Carboxy-4-methylthiazol-5(2H)-ylidene]ethyl phosphate => 2-(2-Carboxy-4-methylthiazol-5-yl)ethyl phosphate. Reaction R09977. No gene is listed for this step.
6) New starting compound: Aminoimidazole ribotide => 4-Amino-2-methyl-5-(phosphooxymethyl)pyrimidine. Aminoimidazole ribotide + S-Adenosyl-L-methionine <=> 4-Amino-2-methyl-5-(phosphooxymethyl)pyrimidine + 5'-Deoxyadenosine + L-Methionine + Formate + CO (R03472, EC 4.1.99.17). Catalysed by phosphomethylpyrimidine synthase: thiC (GYM47_04570).
7) 4-Amino-2-methyl-5-(phosphooxymethyl)pyrimidine => 4-Amino-5-hydroxymethyl-2-methylpyrimidine diphosphate. ATP + 4-Amino-2-methyl-5-(phosphooxymethyl)pyrimidine <=> ADP + 4-Amino-5-hydroxymethyl-2-methylpyrimidine diphosphate (R04509, EC 2.7.4.7). Catalysed by hydroxymethylpyrimidine/phosphomethylpyrimidine kinase: thiD (GYM47_17095), GYM47_18120.
8) 4-Amino-5-hydroxymethyl-2-methylpyrimidine diphosphate + 2-(2-Carboxy-4-methylthiazol-5-yl)ethyl phosphate => Thiamin monophosphate. 4-Amino-5-hydroxymethyl-2-methylpyrimidine diphosphate + 2-(2-Carboxy-4-methylthiazol-5-yl)ethyl phosphate <=> Thiamin monophosphate + Diphosphate + CO2 (R10712, EC 2.5.1.3). Catalysed by thiamine-phosphate pyrophosphorylase: thiE (GYM47_01100).
9) Thiamin monophosphate => Thiamin diphosphate. ATP + Thiamin monophosphate <=> ADP + Thiamin diphosphate (R00617, EC 2.7.4.16). Catalysed by thiamine-monophosphate kinase: thiL (GYM47_11665).

C1-unit interconversion, prokaryotes (module M00140, partly present)
1) Tetrahydrofolate => 5,10-Methylenetetrahydrofolate. 5,10-Methylenetetrahydrofolate + Glycine + H2O <=> Tetrahydrofolate + L-Serine (R00945, EC 2.1.2.1). Catalysed by glycine hydroxymethyltransferase: GYM47_05730, GYM47_11755.
2) 5,10-Methylenetetrahydrofolate <=> 5,10-Methenyltetrahydrofolate. 5,10-Methylenetetrahydrofolate + NADP+ <=> 5,10-Methenyltetrahydrofolate + NADPH (R01220, EC 1.5.1.5). Catalysed by methylenetetrahydrofolate dehydrogenase (NADP+) / methenyltetrahydrofolate cyclohydrolase: folD (GYM47_08920).
3) 5,10-Methenyltetrahydrofolate <=> 10-Formyltetrahydrofolate. 5,10-Methenyltetrahydrofolate + H2O <=> 10-Formyltetrahydrofolate + H+ (R01655, EC 3.5.4.9). Catalysed by methylenetetrahydrofolate dehydrogenase (NADP+) / methenyltetrahydrofolate cyclohydrolase: folD.
4) 10-Formyltetrahydrofolate => Tetrahydrofolate. Reaction R00943. No gene is listed for this step.

Further reactions
* Uroporphyrinogen III => Precorrin 2. 2 S-Adenosyl-L-methionine + Uroporphyrinogen III <=> 2 S-Adenosyl-L-homocysteine + Precorrin 2 (R03194, EC 2.1.1.107). Catalysed by uroporphyrin-III C-methyltransferase: cobA (GYM47_04215), cobA (GYM47_07690); uroporphyrin-III C-methyltransferase: GYM47_17185.
* Cobyrinate => Cob(II)yrinate a,c diamide. Cobyrinate + 2 L-Glutamine + 2 ATP + 2 H2O <=> Cob(II)yrinate a,c diamide + 2 L-Glutamate + 2 ADP + 2 Orthophosphate (R05815, EC 6.3.5.11). Catalysed by cobyrinic acid a,c-diamide synthase: GYM47_07050.
* Hydrogenobyrinate => Hydrogenobyrinate a,c diamide. Hydrogenobyrinate + 2 L-Glutamine + 2 ATP + 2 H2O <=> Hydrogenobyrinate a,c diamide + 2 Orthophosphate + 2 L-Glutamate + 2 ADP (R05224, EC 6.3.5.9). Catalysed by cobyrinic acid a,c-diamide synthase: GYM47_07050.
* Coproporphyrin III => Fe-coproporphyrin III. Fe-coproporphyrin III + 2 H+ <=> Coproporphyrin III + Fe2+ (R11329, EC 4.99.1.9). Catalysed by protoporphyrin/coproporphyrin ferrochelatase: GYM47_11995.
* D-Glucose 1-phosphate => UDP-glucose. UTP + D-Glucose 1-phosphate <=> Diphosphate + UDP-glucose (R00289, EC 2.7.7.9). Catalysed by UTP--glucose-1-phosphate uridylyltransferase: GYM47_11330.
* UDP-glucose => UDP-glucuronate. UDP-glucose + H2O + 2 NAD+ <=> UDP-glucuronate + 2 NADH + 2 H+ (R00286, EC 1.1.1.22). Catalysed by UDPglucose 6-dehydrogenase: GYM47_08735, GYM47_11495.
* 3-Aminopropanal => beta-Alanine. 3-Aminopropanal + NAD+ + H2O <=> beta-Alanine + NADH + H+ (R00904, EC 1.2.1.3). Catalysed by aldehyde dehydrogenase (NAD+): GYM47_15910.
* 8-Amino-7-(carboxyamino)nonanoate => Dethiobiotin. 8-Amino-7-(carboxyamino)nonanoate + ATP <=> Dethiobiotin + ADP + Orthophosphate (R12934, EC 6.3.3.3). Catalysed by dethiobiotin synthetase: bioD.
* Chorismate => 4-Amino-4-deoxychorismate. Chorismate + L-Glutamine <=> 4-Amino-4-deoxychorismate + L-Glutamate (R01716, EC 2.6.1.85). Catalysed by para-aminobenzoate synthetase component I: pabB (GYM47_06175).
* 4-Amino-4-deoxychorismate => 4-Aminobenzoate. 4-Amino-4-deoxychorismate <=> 4-Aminobenzoate + Pyruvate (R05553, EC 4.1.3.38). Catalysed by 4-amino-4-deoxychorismate lyase: pabC (GYM47_10370).
* Phylloquinone => Phylloquinol. Phylloquinone + NADH + H+ <=> Phylloquinol + NAD+ (R03816, EC 1.6.5.2). Catalysed by NAD(P)H dehydrogenase (quinone): wrbA (GYM47_08595), wrbA (GYM47_12180).
* Heme => Heme O. Heme + H2O + trans,trans-Farnesyl diphosphate <=> Heme O + Diphosphate (R07411, EC 2.5.1.141). Catalysed by heme o synthase: cyoE (GYM47_04510).
* Heme O => Heme A. Heme O + H2O + 2 Acceptor <=> Heme A + 2 Reduced acceptor (R07412, EC 1.17.99.9). Catalysed by heme a synthase: GYM47_08100.
* GTP => 7,8-Dihydroneopterin 3'-triphosphate. GTP + H2O <=> 7,8-Dihydroneopterin 3'-triphosphate + Formate (R00424, EC 3.5.4.16). Catalysed by GTP cyclohydrolase IA: folE (GYM47_09300); GTP cyclohydrolase IB: GYM47_03515.
* 7,8-Dihydroneopterin 3'-triphosphate => 6-Pyruvoyltetrahydropterin. 7,8-Dihydroneopterin 3'-triphosphate <=> 6-Pyruvoyltetrahydropterin + Triphosphate (R04286, EC 4.2.3.12). Catalysed by 6-pyruvoyltetrahydropterin/6-carboxytetrahydropterin synthase: GYM47_04685.
* 4-Methyl-5-(2-phosphooxyethyl)thiazole + 4-Amino-5-hydroxymethyl-2-methylpyrimidine diphosphate => Thiamin monophosphate. 4-Amino-5-hydroxymethyl-2-methylpyrimidine diphosphate + 4-Methyl-5-(2-phosphooxyethyl)thiazole <=> Diphosphate + Thiamin monophosphate (R03223, EC 2.5.1.3). Catalysed by thiamine-phosphate pyrophosphorylase: thiE.
* Menaquinone => Menaquinol. Menaquinone + H+ + NADH <=> Menaquinol + NAD+ (R02964, EC 1.6.5.2). Catalysed by NAD(P)H dehydrogenase (quinone): wrbA.
* NAD+ => NADP+. ATP + NAD+ <=> ADP + NADP+ (R00104, EC 2.7.1.23). Catalysed by NAD+ kinase: GYM47_06740.
* Dihydrofolate <=> Folate. Dihydrofolate + NAD+ <=> Folate + NADH + H+ (R02235, EC 1.5.1.3). Catalysed by dihydrofolate reductase: GYM47_11515.
* Folate => Tetrahydrofolate. Tetrahydrofolate + 2 NAD+ <=> Folate + 2 NADH + 2 H+ (R00937, EC 1.5.1.3). Catalysed by dihydrofolate reductase: GYM47_11515.
* Tetrahydrofolate <=> THF-L-glutamate. ATP + Tetrahydrofolate + L-Glutamate <=> ADP + Orthophosphate + THF-L-glutamate (R00942, EC 6.3.2.17). Catalysed by dihydrofolate synthase / folylpolyglutamate synthase: folC.
* Folate => Tetrahydrofolate. Tetrahydrofolate + 2 NADP+ <=> Folate + 2 NADPH + 2 H+ (R00940, EC 1.5.1.3). Catalysed by dihydrofolate reductase: GYM47_11515.
* Dihydrofolate <=> Folate. Dihydrofolate + NADP+ <=> Folate + NADPH + H+ (R02236, EC 1.5.1.3). Catalysed by dihydrofolate reductase: GYM47_11515.
* Thiamine => 5-(2-Hydroxyethyl)-4-methylthiazole + 4-Amino-5-hydroxymethyl-2-methylpyrimidine. Thiamine + H2O <=> 4-Amino-5-hydroxymethyl-2-methylpyrimidine + 5-(2-Hydroxyethyl)-4-methylthiazole + H+ (R02133, EC 3.5.99.2). Catalysed by thiaminase (transcriptional activator TenA): tenA (GYM47_04575).
* 4-Amino-5-hydroxymethyl-2-methylpyrimidine => 4-Amino-2-methyl-5-(phosphooxymethyl)pyrimidine. ATP + 4-Amino-5-hydroxymethyl-2-methylpyrimidine <=> ADP + 4-Amino-2-methyl-5-(phosphooxymethyl)pyrimidine (R03471, EC 2.7.1.49). Catalysed by hydroxymethylpyrimidine/phosphomethylpyrimidine kinase: thiD, GYM47_18120.
* 5-(2-Hydroxyethyl)-4-methylthiazole => 4-Methyl-5-(2-phosphooxyethyl)thiazole. ATP + 5-(2-Hydroxyethyl)-4-methylthiazole <=> ADP + 4-Methyl-5-(2-phosphooxyethyl)thiazole (R04448, EC 2.7.1.50). Catalysed by hydroxyethylthiazole kinase: thiM (GYM47_01105).
* Enzyme N6-(dihydrolipoyl)lysine <=> Enzyme N6-(lipoyl)lysine. Enzyme N6-(dihydrolipoyl)lysine + NAD+ <=> Enzyme N6-(lipoyl)lysine + NADH + H+ (R07618, EC 1.8.1.4). Catalysed by dihydrolipoyl dehydrogenase: lpdA (GYM47_05130).
* L-Methionine => S-Adenosyl-L-methionine. Orthophosphate + Diphosphate + S-Adenosyl-L-methionine <=> ATP + L-Methionine + H2O (R00177, EC 2.5.1.6). Catalysed by S-adenosylmethionine synthetase: GYM47_00305.
* Nicotinate => Nicotinate D-ribonucleotide. Nicotinate D-ribonucleotide + Diphosphate + ADP + Orthophosphate <=> Nicotinate + 5-Phospho-alpha-D-ribose 1-diphosphate + ATP + H2O + H+ (R01724, EC 6.3.4.21). Catalysed by nicotinate phosphoribosyltransferase: pncB (GYM47_12270).
* Cob(I)alamin => Cobamide coenzyme. ATP + Cob(I)alamin <=> Triphosphate + Cobamide coenzyme (R01492, EC 2.5.1.17). Catalysed by cob(I)alamin adenosyltransferase: cobO.
* L-Cysteine => [Enzyme]-S-sulfanylcysteine. [Enzyme]-cysteine + L-Cysteine <=> [Enzyme]-S-sulfanylcysteine + L-Alanine (R07460, EC 2.8.1.7). Catalysed by cysteine desulfurase: GYM47_03210.
* 7,8-Dihydrobiopterin => Tetrahydrobiopterin. Tetrahydrobiopterin + NADP+ <=> 7,8-Dihydrobiopterin + NADPH + H+ (R11765, EC 1.5.1.3). Catalysed by dihydrofolate reductase: GYM47_11515.
* THF-polyglutamate <=> THF-polyglutamate. ATP + THF-polyglutamate(n) + L-Glutamate <=> ADP + Orthophosphate + THF-polyglutamate(n+1) (R04241, EC 6.3.2.17). Catalysed by dihydrofolate synthase / folylpolyglutamate synthase: folC.

Modules complete in this genome
* Riboflavin biosynthesis, plants and bacteria, GTP => riboflavin/FMN/FAD (M00125)
* Adenine ribonucleotide biosynthesis, IMP => ADP,ATP (M00049)
* Pyrimidine ribonucleotide biosynthesis, UMP => UDP/UTP,CDP/CTP (M00052)
* NAD biosynthesis, aspartate => quinolinate => NAD (M00115)
* Ubiquinone biosynthesis, prokaryotes, chorismate (+ polyprenyl-PP) => ubiquinol (M00117)
* Glutathione biosynthesis, glutamate => glutathione (M00118)
* Pantothenate biosynthesis, valine/L-aspartate => pantothenate (M00119)
* Coenzyme A biosynthesis, pantothenate => CoA (M00120)
* Heme biosynthesis, plants and bacteria, glutamate => heme (M00121)
* Cobalamin biosynthesis, cobyrinate a,c-diamide => cobalamin (M00122)
* Biotin biosynthesis, pimeloyl-ACP/CoA => biotin (M00123)
* Pyridoxal phosphate biosynthesis, erythrose-4P => pyridoxal-P (M00124)
* Lipoic acid biosynthesis, plants and bacteria, octanoyl-ACP => dihydrolipoyl-E2/H (M00881)
* Molybdenum cofactor biosynthesis, GTP => molybdenum cofactor (M00880)
